Galactose metabolism in Helicobacter pylori Hp H 36
Subsystem of AGORA2 Helicobacter pylori Hp H 36, a genome-scale metabolic model of Helicobacter pylori Hp H 36, version 2.01. It holds 4 reactions and 8 genes.
Reactions are grouped by the subsystem they have in other AGORA2 strains.

- 2-Dehydro-3-deoxy-D-galactonate 6-phosphate ⇌ Glyceraldehyde 3-phosphate + Pyruvate in the cytoplasm. 2-dehydro-3-deoxy-6-phosphogalactonate aldolase (EC 4.1.2.21), encoded by AYS58_RS07710 or AYS58_RS05485 or WP_000850840.1.
- D-Glucose 1-phosphate + proton + UTP ⇌ Diphosphate + UDPglucose in the cytoplasm. UTP-Glucose-1-Phosphate Uridylyltransferase (EC 2.7.7.9), encoded by WP_000591518.1 or AYS58_RS04240.
- UDPglucose ⇌ UDP-D-galactose(2-) in the cytoplasm. UDPglucose 4-Epimerase (EC 5.1.3.2), encoded by WP_001196158.1 or AYS58_RS02965.
- 1,4-Lactone + Water ⇌ 4-Hydroxyacid + proton in the cytoplasm. 1,4-Lactone hydroxyacylhydrolase, encoded by WP_000173947.1.

Genes: AYS58_RS07710, AYS58_RS05485, WP_000850840.1, WP_000591518.1, AYS58_RS04240, WP_000173947.1, WP_001196158.1, AYS58_RS02965